Cardiolipin Biosynthesis CL(16:0/22:6(4Z,7Z,10Z,13Z,16Z,19Z)/22:5(4Z,7Z,10Z,13Z,16Z)/18:2(9Z,12Z)) (SMP0208268)

Organism: Homo sapiens
Category: Metabolic

Description
Cardiolipin (CL) is an important component of the inner mitochondrial membrane where it constitutes about 20% of the total lipid composition. It is essential for the optimal function of numerous enzymes that are involved in mitochondrial energy metabolism (Wikipedia). Cardiolipin biosynthesis occurs mainly in the mitochondria, but there also exists an alternative synthesis route for CDP-diacylglycerol that takes place in the endoplasmic reticulum. This second route may supplement this pathway. All membrane-localized enzymes are coloured dark green in the image. First, dihydroxyacetone phosphate (or glycerone phosphate) from glycolysis is used by the cytosolic enzyme glycerol-3-phosphate dehydrogenase [NAD(+)] to synthesize sn-glycerol 3-phosphate. Second, the mitochondrial outer membrane enzyme glycerol-3-phosphate acyltransferase esterifies an acyl-group to the sn-1 position of sn-glycerol 3-phosphate to form 1-acyl-sn-glycerol 3-phosphate (lysophosphatidic acid or LPA). Third, the enzyme 1-acyl-sn-glycerol-3-phosphate acyltransferase converts LPA into phosphatidic acid (PA or 1,2-diacyl-sn-glycerol 3-phosphate) by esterifying an acyl-group to the sn-2 position of the glycerol backbone. PA is then transferred to the inner mitochondrial membrane to continue cardiolipin synthesis. Fourth, magnesium-dependent phosphatidate cytidylyltransferase catalyzes the conversion of PA into CDP-diacylglycerol. Fifth, CDP-diacylglycerol--glycerol-3-phosphate 3-phosphatidyltransferase synthesizes phosphatidylglycerophosphate (PGP). Sixth, phosphatidylglycerophosphatase and protein-tyrosine phosphatase dephosphorylates PGP to form phosphatidylglycerol (PG). Last, cardiolipin synthase catalyzes the synthesis of cardiolipin by transferring a phosphatidyl group from a second CDP-diacylglycerol to PG. It requires a divalent metal cation cofactor.

Proteins
Glycerol-3-phosphate dehydrogenase [NAD(+)], cytoplasmic (GPD1, P21695); 1-Acyl-sn-glycerol-3-phosphate acyltransferase epsilon (AGPAT5, Q9NUQ2); Phosphatidate cytidylyltransferase 2 (CDS2, O95674); CDP-diacylglycerol--glycerol-3-phosphate 3-phosphatidyltransferase, mitochondrial (PGS1, Q32NB8); Phosphatidylglycerophosphatase and protein-tyrosine phosphatase 1 (PTPMT1, Q8WUK0); Cardiolipin synthase (CRLS1, Q9UJA2); Glycerol-3-phosphate acyltransferase

Genes in the diagram
GPAM

Metabolites
CDP-DG(16:0/22:6(4Z,7Z,10Z,13Z,16Z,19Z)); CDP-DG(22:5(4Z,7Z,10Z,13Z,16Z)/18:2(9Z,12Z)); Coenzyme A; Cytidine monophosphate; Cytidine triphosphate; Dihydroxyacetone phosphate; Docosahexaenoyl-CoA; Glycerol 3-phosphate; Hydrogen Ion; LysoPA(16:0/0:0); NAD; NADH; PA(16:0/22:6(4Z,7Z,10Z,13Z,16Z,19Z)); PG(16:0/16:0); PGP(16:0/22:6(4Z,7Z,10Z,13Z,16Z,19Z)); Phosphate; Pyrophosphate; Water

Reactions among these elements
1. Dihydroxyacetone phosphate + NADH => Glycerol 3-phosphate + NAD; enzyme: Glycerol-3-phosphate dehydrogenase [NAD(+)], cytoplasmic (GPD1)
2. LysoPA(16:0/0:0) + Docosahexaenoyl-CoA => PA(16:0/22:6(4Z,7Z,10Z,13Z,16Z,19Z)) + Coenzyme A; enzyme: 1-Acyl-sn-glycerol-3-phosphate acyltransferase epsilon (AGPAT5)
3. Cytidine triphosphate + PA(16:0/22:6(4Z,7Z,10Z,13Z,16Z,19Z)) => Pyrophosphate + CDP-DG(16:0/22:6(4Z,7Z,10Z,13Z,16Z,19Z)); enzyme: Phosphatidate cytidylyltransferase 2 (CDS2)
4. CDP-DG(16:0/22:6(4Z,7Z,10Z,13Z,16Z,19Z)) + Glycerol 3-phosphate => PGP(16:0/22:6(4Z,7Z,10Z,13Z,16Z,19Z)) + Cytidine monophosphate; enzyme: CDP-diacylglycerol--glycerol-3-phosphate 3-phosphatidyltransferase, mitochondrial (PGS1)

References
PMID 16678169, PMID 21173190, PMID 22409430, PMID 18238778, PMID 24549054, PMID 7772607, PMID 14702039, PMID 17974005